Starch and sucrose metabolism in Synechocystis sp. PCC 6803
Subsystem of iTM686_sbml3 (SystemsBioinformatics/cbmpy), a genome-scale metabolic model of Synechocystis sp. PCC 6803. It holds 13 reactions and 11 genes.

- H2O + Maltose → 2 D-Glucose in the cytosol. alpha-glucosidase (EC 3.2.1.20), encoded by sll1676.
- ATP + D-Galactose → ADP + H+ + alpha-D-Galactose 1-phosphate in the cytosol. galactokinase (EC 2.7.1.6), no gene assigned.
- Glycerol 3-phosphate + ADPglucose → ADP + H+ + 2-(beta-D-Glucosyl)-sn-glycerol 3-phosphate in the cytosol. glucosylglycerol-phosphate synthase (EC 2.4.1.213), encoded by sll1566.
- H2O + 2-(beta-D-Glucosyl)-sn-glycerol 3-phosphate → Phosphate + 2-(beta-D-Glucosyl)-sn-glycerol in the cytosol. glucosylglycerol 3-phosphatase (EC 3.1.3.69), encoded by slr0746.
- Phosphate + Glycogen → D-Glucose 1-phosphate in the cytosol. glycogen phosphorylase (EC 2.4.1.1), encoded by sll0158 or sll1356 or slr1367.
- ATP + H+ + D-Glucose 1-phosphate → Diphosphate + ADPglucose in the cytosol. glucose-1-phosphate adenylyltransferase (EC 2.7.7.27), encoded by slr1176.
- ADPglucose → ADP + H+ + Glycogen in the cytosol. glycogen synthase (ADPGlc) (EC 2.4.1.21), encoded by sll0945 or sll1393.
- Glycogen → branching glycogen in the cytosol. 1,4-alpha-glucan branching enzyme (glycogen -> bglycogen) (EC 2.4.1.18), encoded by sll0158.
- Phosphate + branching glycogen → D-Glucose 1-phosphate in the cytosol. glycogen phosphorylase (EC 2.4.1.1), encoded by (sll1356) or (slr1367).
- H+ + UTP + D-Glucose 1-phosphate ⇌ Diphosphate + UDPglucose in the cytosol. UTP-glucose-1-phosphate uridylyltransferase (EC 2.7.7.9), no gene assigned.
- D-Fructose 6-phosphate + UDPglucose → H+ + UDP + Sucrose 6-phosphate in the cytosol. sucrose phosphate synthase (EC 2.4.1.14), encoded by sll0045.
- H2O + Sucrose 6-phosphate → Phosphate + Sucrose in the cytosol. sucrose-phosphate phosphatase (EC 3.1.3.24), encoded by slr0953.
Boundary reactions, cytosol, leaves the system: Glycogen.